Biosynthesis of secondary metabolites - Methylococcus sp. EFPC2 (part 1 of 2)
KEGG pathway meef01110
Organism: Methylococcus sp. EFPC2 (Prokaryotes > Bacteria > other Gammaproteobacteria > Methylococcus)
Derived from the reference map by orthology, which does not show that the pathway is active here.
Only part of this genome's gene assignments is listed here.
Class: Pathway map

## Valine/isoleucine biosynthesis, pyruvate => valine / 2-oxobutanoate => isoleucine (module M00019, complete in this genome)
(1) Pyruvate <=> (S)-2-Acetolactate. Reaction R00226.
(2) (S)-2-Acetolactate <=> 3-Hydroxy-3-methyl-2-oxobutanoic acid (R05071, EC 1.1.1.86). Catalysed by ketol-acid reductoisomerase: ilvC (JWZ97_15940).
(3) 3-Hydroxy-3-methyl-2-oxobutanoic acid <=> (R)-2,3-Dihydroxy-3-methylbutanoate. (R)-2,3-Dihydroxy-3-methylbutanoate + NADP+ <=> 3-Hydroxy-3-methyl-2-oxobutanoic acid + NADPH + H+ (R04440, EC 1.1.1.86). Catalysed by ketol-acid reductoisomerase: ilvC.
* Alternative to steps 2-3: (S)-2-Acetolactate => (R)-2,3-Dihydroxy-3-methylbutanoate. (R)-2,3-Dihydroxy-3-methylbutanoate + NADP+ <=> (S)-2-Acetolactate + NADPH + H+ (R04439, EC 1.1.1.86). Catalysed by ketol-acid reductoisomerase: ilvC.
(4) (R)-2,3-Dihydroxy-3-methylbutanoate <=> 3-Methyl-2-oxobutanoic acid. (R)-2,3-Dihydroxy-3-methylbutanoate <=> 3-Methyl-2-oxobutanoic acid + H2O (R04441, EC 4.2.1.9). Catalysed by dihydroxy-acid dehydratase: ilvD (JWZ97_18780).
(5) 3-Methyl-2-oxobutanoic acid <=> L-Valine. L-Valine + 2-Oxoglutarate <=> 3-Methyl-2-oxobutanoic acid + L-Glutamate (R01214, EC 2.6.1.42). Catalysed by branched-chain amino acid aminotransferase: JWZ97_01570.
(6) New starting compound: 2-Oxobutanoate <=> (S)-2-Aceto-2-hydroxybutanoate. Reaction R08648.
(7) (S)-2-Aceto-2-hydroxybutanoate <=> (R)-3-Hydroxy-3-methyl-2-oxopentanoate (R05069, EC 1.1.1.86). Catalysed by ketol-acid reductoisomerase: ilvC.
(8) (R)-3-Hydroxy-3-methyl-2-oxopentanoate <=> (R)-2,3-Dihydroxy-3-methylpentanoate. (R)-2,3-Dihydroxy-3-methylpentanoate + NADP+ <=> (R)-3-Hydroxy-3-methyl-2-oxopentanoate + NADPH + H+ (R05068, EC 1.1.1.86). Catalysed by ketol-acid reductoisomerase: ilvC.
(9) (R)-2,3-Dihydroxy-3-methylpentanoate <=> (S)-3-Methyl-2-oxopentanoic acid. (R)-2,3-Dihydroxy-3-methylpentanoate <=> (S)-3-Methyl-2-oxopentanoic acid + H2O (R05070, EC 4.2.1.9). Catalysed by dihydroxy-acid dehydratase: ilvD.
(10) (S)-3-Methyl-2-oxopentanoic acid <=> L-Isoleucine. L-Isoleucine + 2-Oxoglutarate <=> (S)-3-Methyl-2-oxopentanoic acid + L-Glutamate (R02199, EC 2.6.1.42). Catalysed by branched-chain amino acid aminotransferase: JWZ97_01570.

## Shikimate pathway, phosphoenolpyruvate + erythrose-4P => chorismate (module M00022, complete in this genome)
(1) Phosphoenolpyruvate + D-Erythrose 4-phosphate <=> 2-Dehydro-3-deoxy-D-arabino-heptonate 7-phosphate. Phosphoenolpyruvate + D-Erythrose 4-phosphate + H2O <=> 2-Dehydro-3-deoxy-D-arabino-heptonate 7-phosphate + Orthophosphate (R01826, EC 2.5.1.54). Catalysed by 3-deoxy-7-phosphoheptulonate synthase: aroG (JWZ97_15655).
(2) 2-Dehydro-3-deoxy-D-arabino-heptonate 7-phosphate <=> 3-Dehydroquinate. 2-Dehydro-3-deoxy-D-arabino-heptonate 7-phosphate <=> 3-Dehydroquinate + Orthophosphate (R03083, EC 4.2.3.4). Catalysed by 3-dehydroquinate synthase: aroB (JWZ97_13280).
(3) 3-Dehydroquinate <=> 3-Dehydroshikimate. 3-Dehydroquinate <=> 3-Dehydroshikimate + H2O (R03084, EC 4.2.1.10). Catalysed by 3-dehydroquinate dehydratase II: aroQ (JWZ97_16005).
(4) 3-Dehydroshikimate <=> Shikimate. Shikimate + NADP+ <=> 3-Dehydroshikimate + NADPH + H+ (R02413, EC 1.1.1.25). Catalysed by shikimate dehydrogenase: aroE (JWZ97_13735).
(5) Shikimate <=> Shikimate 3-phosphate. ATP + Shikimate <=> ADP + Shikimate 3-phosphate (R02412, EC 2.7.1.71). Catalysed by shikimate kinase: aroK (JWZ97_13285).
(6) Shikimate 3-phosphate <=> 5-O-(1-Carboxyvinyl)-3-phosphoshikimate. Phosphoenolpyruvate + Shikimate 3-phosphate <=> Orthophosphate + 5-O-(1-Carboxyvinyl)-3-phosphoshikimate (R03460, EC 2.5.1.19). Catalysed by 3-phosphoshikimate 1-carboxyvinyltransferase: aroA (JWZ97_17070).
(7) 5-O-(1-Carboxyvinyl)-3-phosphoshikimate <=> Chorismate. 5-O-(1-Carboxyvinyl)-3-phosphoshikimate <=> Chorismate + Orthophosphate (R01714, EC 4.2.3.5). Catalysed by chorismate synthase: aroC (JWZ97_18935).

## Heme biosynthesis, plants and bacteria, glutamate => heme (module M00121, complete in this genome)
(1) L-Glutamate <=> L-Glutamyl-tRNA(Glu). tRNA(Glu) + L-Glutamate + ATP <=> L-Glutamyl-tRNA(Glu) + Diphosphate + AMP (R05578, EC 6.1.1.17). Catalysed by glutamyl-tRNA synthetase: gltX (JWZ97_08665).
(2) L-Glutamyl-tRNA(Glu) <=> (S)-4-Amino-5-oxopentanoate. Reaction R04109.
(3) (S)-4-Amino-5-oxopentanoate <=> 5-Aminolevulinate. 5-Aminolevulinate <=> (S)-4-Amino-5-oxopentanoate (R02272, EC 5.4.3.8). Catalysed by glutamate-1-semialdehyde 2,1-aminomutase: hemL (JWZ97_14785).
(4) 5-Aminolevulinate <=> Porphobilinogen. 2 5-Aminolevulinate <=> Porphobilinogen + 2 H2O (R00036, EC 4.2.1.24). Catalysed by porphobilinogen synthase: hemB (JWZ97_13730).
(5) Porphobilinogen <=> Hydroxymethylbilane. 4 Porphobilinogen + H2O <=> Hydroxymethylbilane + 4 Ammonia (R00084, EC 2.5.1.61). Catalysed by hydroxymethylbilane synthase: hemC (JWZ97_14265).
(6) Hydroxymethylbilane <=> Uroporphyrinogen III. Reaction R03165.
(7) Uroporphyrinogen III <=> Coproporphyrinogen III. Uroporphyrinogen III <=> Coproporphyrinogen III + 4 CO2 (R03197, EC 4.1.1.37). Catalysed by uroporphyrinogen decarboxylase: hemE (JWZ97_13270).
(8) Coproporphyrinogen III <=> Protoporphyrinogen IX. Coproporphyrinogen III + Oxygen <=> Protoporphyrinogen IX + 2 CO2 + 2 H2O (R03220, EC 1.3.3.3). Catalysed by coproporphyrinogen III oxidase: hemF (JWZ97_13720).
(9) Protoporphyrinogen IX => Protoporphyrin. Protoporphyrinogen IX + 3 Acceptor <=> Protoporphyrin + 3 Reduced acceptor (R12605, EC 1.3.99.-). Catalysed by protoporphyrinogen IX oxidase: hemJ (JWZ97_03860).
(10) Protoporphyrin <=> Heme. Protoporphyrin + Fe2+ <=> Heme + 2 H+ (R00310, EC 4.98.1.1). Catalysed by protoporphyrin/coproporphyrin ferrochelatase: hemH (JWZ97_09930).

## Trehalose biosynthesis, D-glucose-1P => trehalose (module M00565, complete in this genome)
(1) D-Glucose 1-phosphate <=> ADP-glucose. ATP + D-Glucose 1-phosphate <=> Diphosphate + ADP-glucose (R00948, EC 2.7.7.27). Catalysed by glucose-1-phosphate adenylyltransferase: glgC (JWZ97_10920).
(2) ADP-glucose <=> Amylose. ADP-glucose + Amylose <=> ADP + Amylose (R02421, EC 2.4.1.21). Catalysed by starch synthase: JWZ97_13340.
(3) Amylose <=> Starch (R02110, EC 2.4.1.18). Catalysed by 1,4-alpha-glucan branching enzyme: glgB (JWZ97_10925).
(4) Starch <=> Maltodextrin. Starch + n H2O <=> (n+1) Maltodextrin (R11261, EC 3.2.1.68). Catalysed by isoamylase: glgX (JWZ97_04985), glgX (JWZ97_05200).
(5) Maltodextrin <=> 1-alpha-D-[(1->4)-alpha-D-Glucosyl](n-1)-alpha-D-glucopyranoside (R01824, EC 5.4.99.15). Catalysed by (1->4)-alpha-D-glucan 1-alpha-D-glucosylmutase: treY (JWZ97_05005).
(6) 1-alpha-D-[(1->4)-alpha-D-Glucosyl](n-1)-alpha-D-glucopyranoside <=> alpha,alpha-Trehalose. 1-alpha-D-[(1->4)-alpha-D-Glucosyl](n-1)-alpha-D-glucopyranoside + H2O <=> alpha,alpha-Trehalose + Maltodextrin (R11256, EC 3.2.1.141). Catalysed by maltooligosyltrehalose trehalohydrolase: treZ (JWZ97_05000).

## Histidine biosynthesis, PRPP => histidine (module M00026, complete in this genome)
(1) 5-Phospho-alpha-D-ribose 1-diphosphate <=> 1-(5-Phospho-D-ribosyl)-ATP. Reaction R01071.
(2) 1-(5-Phospho-D-ribosyl)-ATP <=> Phosphoribosyl-AMP. Reaction R04035.
(3) Phosphoribosyl-AMP <=> 5-(5-Phospho-D-ribosylaminoformimino)-1-(5-phosphoribosyl)-imidazole-4-carboxamide. Phosphoribosyl-AMP + H2O <=> 5-(5-Phospho-D-ribosylaminoformimino)-1-(5-phosphoribosyl)-imidazole-4-carboxamide (R04037, EC 3.5.4.19). Catalysed by phosphoribosyl-AMP cyclohydrolase: hisI (JWZ97_13765).
(4) 5-(5-Phospho-D-ribosylaminoformimino)-1-(5-phosphoribosyl)-imidazole-4-carboxamide <=> N-(5'-Phospho-D-1'-ribulosylformimino)-5-amino-1-(5''-phospho-D-ribosyl)-4-imidazolecarboxamide. Reaction R04640.
(5) N-(5'-Phospho-D-1'-ribulosylformimino)-5-amino-1-(5''-phospho-D-ribosyl)-4-imidazolecarboxamide <=> D-erythro-1-(Imidazol-4-yl)glycerol 3-phosphate. N-(5'-Phospho-D-1'-ribulosylformimino)-5-amino-1-(5''-phospho-D-ribosyl)-4-imidazolecarboxamide + L-Glutamine <=> D-erythro-1-(Imidazol-4-yl)glycerol 3-phosphate + 1-(5'-Phosphoribosyl)-5-amino-4-imidazolecarboxamide + L-Glutamate (R04558, EC 4.3.2.10). Catalysed by imidazole glycerol-phosphate synthase subunit HisF: hisF (JWZ97_13770); imidazole glycerol-phosphate synthase subunit HisH: hisH (JWZ97_13780).
(6) D-erythro-1-(Imidazol-4-yl)glycerol 3-phosphate <=> 3-(Imidazol-4-yl)-2-oxopropyl phosphate. D-erythro-1-(Imidazol-4-yl)glycerol 3-phosphate <=> 3-(Imidazol-4-yl)-2-oxopropyl phosphate + H2O (R03457, EC 4.2.1.19). Catalysed by imidazoleglycerol-phosphate dehydratase: hisB (JWZ97_13785).
(7) 3-(Imidazol-4-yl)-2-oxopropyl phosphate <=> L-Histidinol phosphate. Reaction R03243.
(8) L-Histidinol phosphate <=> L-Histidinol. Reaction R03013.
(9) L-Histidinol <=> L-Histidinal. L-Histidinol + NAD+ <=> L-Histidinal + NADH + H+ (R03012, EC 1.1.1.23). Catalysed by histidinol dehydrogenase: hisD (JWZ97_07975).
(10) L-Histidinal <=> L-Histidine. L-Histidinal + H2O + NAD+ <=> L-Histidine + NADH + H+ (R01163, EC 1.1.1.23). Catalysed by histidinol dehydrogenase: hisD.

## dTDP-L-Rha biosynthesis, Glc-1P => dTDP-L-Rha (module M00793, complete in this genome)
(1) D-Glucose 1-phosphate <=> dTDP-glucose. dTTP + D-Glucose 1-phosphate <=> Diphosphate + dTDP-glucose (R02328, EC 2.7.7.24). Catalysed by glucose-1-phosphate thymidylyltransferase: rfbA (JWZ97_05245).
(2) dTDP-glucose <=> dTDP-4-oxo-6-deoxy-D-glucose. dTDP-glucose <=> dTDP-4-oxo-6-deoxy-D-glucose + H2O (R06513, EC 4.2.1.46). Catalysed by dTDP-glucose 4,6-dehydratase: rfbB (JWZ97_05240).
(3) dTDP-4-oxo-6-deoxy-D-glucose <=> dTDP-4-dehydro-beta-L-rhamnose (R06514, EC 5.1.3.13). Catalysed by dTDP-4-dehydrorhamnose 3,5-epimerase: rfbC (JWZ97_05250).
(4) dTDP-4-dehydro-beta-L-rhamnose <=> dTDP-L-rhamnose. dTDP-L-rhamnose + NADP+ <=> dTDP-4-dehydro-beta-L-rhamnose + NADPH + H+ (R02777, EC 1.1.1.133). Catalysed by dTDP-4-dehydrorhamnose reductase: rfbD (JWZ97_05255).

## Tryptophan biosynthesis, chorismate => tryptophan (module M00023, complete in this genome)
(1) Chorismate <=> Anthranilate. Chorismate + Ammonia <=> Anthranilate + Pyruvate + H2O (R00985, EC 4.1.3.27). Catalysed by anthranilate synthase component II: JWZ97_14325. Alternatively: Chorismate + L-Glutamine <=> Anthranilate + Pyruvate + L-Glutamate (R00986, EC 4.1.3.27). Catalysed by anthranilate synthase component II: JWZ97_14325.
(2) Anthranilate <=> N-(5-Phospho-D-ribosyl)anthranilate. Reaction R01073.
(3) N-(5-Phospho-D-ribosyl)anthranilate <=> 1-(2-Carboxyphenylamino)-1-deoxy-D-ribulose 5-phosphate. Reaction R03509.
(4) 1-(2-Carboxyphenylamino)-1-deoxy-D-ribulose 5-phosphate <=> Indoleglycerol phosphate. 1-(2-Carboxyphenylamino)-1-deoxy-D-ribulose 5-phosphate <=> Indoleglycerol phosphate + CO2 + H2O (R03508, EC 4.1.1.48). Catalysed by indole-3-glycerol phosphate synthase: trpC (JWZ97_14350).
(5) Indoleglycerol phosphate <=> L-Tryptophan. Reaction R02722.

## Pantothenate biosynthesis, valine/L-aspartate => pantothenate (module M00119, complete in this genome)
(1) L-Valine <=> 3-Methyl-2-oxobutanoic acid. Reaction R01214 (JWZ97_01570), as in step 5 of module M00019.
(2) 3-Methyl-2-oxobutanoic acid <=> 2-Dehydropantoate. 5,10-Methylenetetrahydrofolate + 3-Methyl-2-oxobutanoic acid + H2O <=> Tetrahydrofolate + 2-Dehydropantoate (R01226, EC 2.1.2.11). Catalysed by 3-methyl-2-oxobutanoate hydroxymethyltransferase: panB (JWZ97_05380).
(3) 2-Dehydropantoate <=> (R)-Pantoate. Reaction R02472.
(4) New starting compound: L-Aspartate <=> beta-Alanine. L-Aspartate <=> beta-Alanine + CO2 (R00489, EC 4.1.1.11). Catalysed by aspartate 1-decarboxylase: JWZ97_05390.
(5) (R)-Pantoate + beta-Alanine <=> Pantothenate. Reaction R02473.

## Leucine biosynthesis, 2-oxoisovalerate => 2-oxoisocaproate (module M00432, complete in this genome)
(1) 3-Methyl-2-oxobutanoic acid + Acetyl-CoA <=> alpha-Isopropylmalate. Reaction R01213.
(2) alpha-Isopropylmalate <=> (2R,3S)-3-Isopropylmalate. alpha-Isopropylmalate <=> 2-Isopropylmaleate + H2O (R03968, EC 4.2.1.33). Catalysed by 3-isopropylmalate/(R)-2-methylmalate dehydratase large subunit: leuC (JWZ97_06450); 3-isopropylmalate/(R)-2-methylmalate dehydratase small subunit: leuD (JWZ97_06445). Then: (2R,3S)-3-Isopropylmalate <=> 2-Isopropylmaleate + H2O (R04001, EC 4.2.1.33). Catalysed by 3-isopropylmalate/(R)-2-methylmalate dehydratase large subunit: leuC; 3-isopropylmalate/(R)-2-methylmalate dehydratase small subunit: leuD.
(3) (2R,3S)-3-Isopropylmalate => 4-Methyl-2-oxopentanoate. (2R,3S)-3-Isopropylmalate + NAD+ <=> (2S)-2-Isopropyl-3-oxosuccinate + NADH + H+ (R04426, EC 1.1.1.85). Catalysed by 3-isopropylmalate dehydrogenase: leuB (JWZ97_06440). Then: 4-Methyl-2-oxopentanoate + CO2 <=> (2S)-2-Isopropyl-3-oxosuccinate (R01652). Non-enzymatic.

## Cysteine biosynthesis, serine => cysteine (module M00021, complete in this genome)
(1) L-Serine <=> O-Acetyl-L-serine. L-Serine + Acetyl-CoA <=> O-Acetyl-L-serine + CoA (R00586, EC 2.3.1.30). Catalysed by serine O-acetyltransferase: cysE (JWZ97_19490).
(2) O-Acetyl-L-serine + Hydrogen sulfide <=> L-Cysteine. O-Acetyl-L-serine + Hydrogen sulfide <=> L-Cysteine + Acetate (R00897, EC 2.5.1.47). Catalysed by cysteine synthase: cysK (JWZ97_05485), cysK (JWZ97_14750).

## Ubiquinone biosynthesis, prokaryotes, chorismate (+ polyprenyl-PP) => ubiquinol (module M00117, partly present)
(1) Chorismate <=> 4-Hydroxybenzoate. 4-Hydroxybenzoate + Pyruvate <=> Chorismate (R01302, EC 4.1.3.40). Catalysed by chorismate lyase: JWZ97_00365.
(2) 4-Hydroxybenzoate + all-trans-Polyprenyl diphosphate <=> 4-Hydroxy-3-polyprenylbenzoate. all-trans-Polyprenyl diphosphate + 4-Hydroxybenzoate <=> 4-Hydroxy-3-polyprenylbenzoate + Diphosphate (R05000, EC 2.5.1.39). Catalysed by 4-hydroxybenzoate polyprenyltransferase: ubiA (JWZ97_00360).
(3) 4-Hydroxy-3-polyprenylbenzoate <=> 2-Polyprenylphenol. 2-Polyprenylphenol + CO2 <=> 4-Hydroxy-3-polyprenylbenzoate (R04985, EC 4.1.1.98). Catalysed by 4-hydroxy-3-polyprenylbenzoate decarboxylase: ubiD (JWZ97_14355).
(4) 2-Polyprenylphenol <=> 2-Polyprenyl-6-hydroxyphenol. Reaction R08768.
(5) 2-Polyprenyl-6-hydroxyphenol <=> 2-Polyprenyl-6-methoxyphenol. 2-Polyprenyl-6-hydroxyphenol + S-Adenosyl-L-methionine <=> 2-Polyprenyl-6-methoxyphenol + S-Adenosyl-L-homocysteine (R08769, EC 2.1.1.222). Catalysed by 2-polyprenyl-6-hydroxyphenyl methylase / 3-demethylubiquinone-9 3-methyltransferase: ubiG (JWZ97_01915), ubiG (JWZ97_03830).
(6) 2-Polyprenyl-6-methoxyphenol <=> 2-Methoxy-6-all-trans-polyprenyl-1,4-benzoquinol. 2-Polyprenyl-6-methoxyphenol + Oxygen <=> 2-Methoxy-6-all-trans-polyprenyl-1,4-benzoquinol + H2O (R12658, EC 1.14.13.-). Catalysed by 2-octaprenyl-6-methoxyphenol hydroxylase: ubiH (JWZ97_15915).
(7) 2-Methoxy-6-all-trans-polyprenyl-1,4-benzoquinol <=> 5-Methoxy-2-methyl-3-(all-trans-polyprenyl)benzene-1,4-diol. S-Adenosyl-L-methionine + 2-Methoxy-6-all-trans-polyprenyl-1,4-benzoquinol <=> S-Adenosyl-L-homocysteine + 5-Methoxy-2-methyl-3-(all-trans-polyprenyl)benzene-1,4-diol (R09737, EC 2.1.1.201). Catalysed by demethylmenaquinone methyltransferase / 2-methoxy-6-polyprenyl-1,4-benzoquinol methylase: ubiE (JWZ97_14030).
(8) 5-Methoxy-2-methyl-3-(all-trans-polyprenyl)benzene-1,4-diol <=> 3-Demethylubiquinol. Reaction R12067.
(9) 3-Demethylubiquinol <=> Ubiquinol. S-Adenosyl-L-methionine + 3-Demethylubiquinol <=> S-Adenosyl-L-homocysteine + Ubiquinol (R12657, EC 2.1.1.64). Catalysed by 2-polyprenyl-6-hydroxyphenyl methylase / 3-demethylubiquinone-9 3-methyltransferase: ubiG.

## C5 isoprenoid biosynthesis, non-mevalonate pathway (module M00096, partly present)
(1) D-Glyceraldehyde 3-phosphate + Pyruvate <=> 1-Deoxy-D-xylulose 5-phosphate. Pyruvate + D-Glyceraldehyde 3-phosphate <=> 1-Deoxy-D-xylulose 5-phosphate + CO2 (R05636, EC 2.2.1.7). Catalysed by 1-deoxy-D-xylulose-5-phosphate synthase: dxs (JWZ97_00330).
(2) 1-Deoxy-D-xylulose 5-phosphate <=> 2-C-Methyl-D-erythritol 4-phosphate. Reaction R05688.
(3) 2-C-Methyl-D-erythritol 4-phosphate <=> 4-(Cytidine 5'-diphospho)-2-C-methyl-D-erythritol. 2-C-Methyl-D-erythritol 4-phosphate + CTP <=> 4-(Cytidine 5'-diphospho)-2-C-methyl-D-erythritol + Diphosphate (R05633, EC 2.7.7.60). Catalysed by 2-C-methyl-D-erythritol 4-phosphate cytidylyltransferase: ispD (JWZ97_11535).
(4) 4-(Cytidine 5'-diphospho)-2-C-methyl-D-erythritol <=> 2-Phospho-4-(cytidine 5'-diphospho)-2-C-methyl-D-erythritol. 4-(Cytidine 5'-diphospho)-2-C-methyl-D-erythritol + ATP <=> 2-Phospho-4-(cytidine 5'-diphospho)-2-C-methyl-D-erythritol + ADP (R05634, EC 2.7.1.148). Catalysed by 4-diphosphocytidyl-2-C-methyl-D-erythritol kinase: ispE (JWZ97_14180).
(5) 2-Phospho-4-(cytidine 5'-diphospho)-2-C-methyl-D-erythritol <=> 2-C-Methyl-D-erythritol 2,4-cyclodiphosphate. 2-Phospho-4-(cytidine 5'-diphospho)-2-C-methyl-D-erythritol <=> 2-C-Methyl-D-erythritol 2,4-cyclodiphosphate + CMP (R05637, EC 4.6.1.12). Catalysed by 2-C-methyl-D-erythritol 2,4-cyclodiphosphate synthase: ispF (JWZ97_11530).
(6) 2-C-Methyl-D-erythritol 2,4-cyclodiphosphate <=> 1-Hydroxy-2-methyl-2-butenyl 4-diphosphate. 2-C-Methyl-D-erythritol 2,4-cyclodiphosphate + 2 Reduced ferredoxin <=> 1-Hydroxy-2-methyl-2-butenyl 4-diphosphate + H2O + 2 Oxidized ferredoxin (R08689, EC 1.17.7.1). Catalysed by (E)-4-hydroxy-3-methylbut-2-enyl-diphosphate synthase: ispG (JWZ97_09845). Alternatively: 1-Hydroxy-2-methyl-2-butenyl 4-diphosphate + H2O + Oxidized flavodoxin <=> 2-C-Methyl-D-erythritol 2,4-cyclodiphosphate + Reduced flavodoxin (R10859, EC 1.17.7.3). Catalysed by (E)-4-hydroxy-3-methylbut-2-enyl-diphosphate synthase: ispG.
(7) 1-Hydroxy-2-methyl-2-butenyl 4-diphosphate <=> Isopentenyl diphosphate. 1-Hydroxy-2-methyl-2-butenyl 4-diphosphate + 2 Reduced ferredoxin + 2 H+ <=> Isopentenyl diphosphate + 2 Oxidized ferredoxin + H2O (R05884, EC 1.17.7.4). Catalysed by 4-hydroxy-3-methylbut-2-en-1-yl diphosphate reductase: ispH (JWZ97_07805).
(8) Isopentenyl diphosphate <=> Dimethylallyl diphosphate. Reaction R01123.

## Photorespiration (module M00532, partly present)
(1) D-Ribulose 1,5-bisphosphate <=> 2-Phosphoglycolate + 3-Phospho-D-glycerate. D-Ribulose 1,5-bisphosphate + Oxygen <=> 3-Phospho-D-glycerate + 2-Phosphoglycolate (R03140, EC 4.1.1.39). Catalysed by ribulose-bisphosphate carboxylase large chain: JWZ97_14195.
(2) 2-Phosphoglycolate <=> Glycolate. 2-Phosphoglycolate + H2O <=> Glycolate + Orthophosphate (R01334, EC 3.1.3.18). Catalysed by phosphoglycolate phosphatase: JWZ97_14315.
(3) Glycolate + Oxygen <=> Glyoxylate + Hydrogen peroxide (R00475, EC 1.1.3.15). Catalysed by glycolate dehydrogenase FAD-binding subunit: glcE (JWZ97_02450); glycolate dehydrogenase iron-sulfur subunit: glcF (JWZ97_02445).
(4) Hydrogen peroxide <=> Oxygen. Reaction R00009.
(5) From the product of step 3: Glyoxylate + L-Glutamate <=> 2-Oxoglutarate + Glycine. Glycine + 2-Oxoglutarate <=> Glyoxylate + L-Glutamate (R00372, EC 2.6.1.44). Catalysed by alanine-glyoxylate transaminase / serine-glyoxylate transaminase / serine-pyruvate transaminase: JWZ97_01305.
* Alternative to step 5: Glyoxylate => Glycine. L-Alanine + Glyoxylate <=> Pyruvate + Glycine (R00369, EC 2.6.1.44). Catalysed by alanine-glyoxylate transaminase / serine-glyoxylate transaminase / serine-pyruvate transaminase: JWZ97_01305.
(6) Glycine <=> L-Serine. 5,10-Methylenetetrahydrofolate + Glycine + H2O <=> Tetrahydrofolate + L-Serine (R00945, EC 2.1.2.1). Catalysed by glycine hydroxymethyltransferase: JWZ97_02270.
(7) L-Serine + Glyoxylate <=> Hydroxypyruvate + Glycine (R00588, EC 2.6.1.45). Catalysed by alanine-glyoxylate transaminase / serine-glyoxylate transaminase / serine-pyruvate transaminase: JWZ97_01305.
(8) Hydroxypyruvate <=> D-Glycerate. Reaction R01388 or R01392.
(9) D-Glycerate <=> 3-Phospho-D-glycerate. Reaction R01514.
(10) From the product of step 7: Glycine <=> Ammonia. Glycine + Tetrahydrofolate + NAD+ <=> 5,10-Methylenetetrahydrofolate + Ammonia + CO2 + NADH + H+ (R01221, EC 1.4.1.27). Catalysed by glycine cleavage system P protein (glycine dehydrogenase): gcvP (JWZ97_03540); dihydrolipoyl dehydrogenase: lpdA (JWZ97_16985); glycine cleavage system T protein (aminomethyltransferase): gcvT (JWZ97_03545); glycine cleavage system H protein: gcvH (JWZ97_13400).

## Siroheme biosynthesis, glutamyl-tRNA => siroheme (module M00846, partly present)
(1) L-Glutamyl-tRNA(Glu) <=> (S)-4-Amino-5-oxopentanoate. Reaction R04109.
(2) (S)-4-Amino-5-oxopentanoate <=> 5-Aminolevulinate. Reaction R02272 (hemL), as in step 3 of module M00121.
(3) 5-Aminolevulinate <=> Porphobilinogen. Reaction R00036 (hemB), as in step 4 of module M00121.
(4) Porphobilinogen <=> Hydroxymethylbilane. Reaction R00084 (hemC), as in step 5 of module M00121.
(5) Hydroxymethylbilane <=> Uroporphyrinogen III. Reaction R03165.
(6) Uroporphyrinogen III <=> Precorrin 2. 2 S-Adenosyl-L-methionine + Uroporphyrinogen III <=> 2 S-Adenosyl-L-homocysteine + Precorrin 2 (R03194, EC 2.1.1.107). Catalysed by uroporphyrin-III C-methyltransferase / precorrin-2 dehydrogenase / sirohydrochlorin ferrochelatase: cobA (JWZ97_05595).
(7) Precorrin 2 <=> Sirohydrochlorin. Precorrin 2 + NAD+ <=> Sirohydrochlorin + NADH + H+ (R03947, EC 1.3.1.76). Catalysed by uroporphyrin-III C-methyltransferase / precorrin-2 dehydrogenase / sirohydrochlorin ferrochelatase: cobA.
(8) Sirohydrochlorin <=> Siroheme. Siroheme + 2 H+ <=> Fe2+ + Sirohydrochlorin (R02864, EC 4.99.1.4). Catalysed by uroporphyrin-III C-methyltransferase / precorrin-2 dehydrogenase / sirohydrochlorin ferrochelatase: cobA.

## Ornithine-ammonia cycle (module M00978, partly present)
(1) Ammonia <=> L-Glutamine. ATP + L-Glutamate + Ammonia <=> ADP + Orthophosphate + L-Glutamine (R00253, EC 6.3.1.2). Catalysed by glutamine synthetase: glnA (JWZ97_11760).
(2) L-Glutamine <=> Carbamoyl phosphate. 2 ATP + L-Glutamine + HCO3- + H2O <=> 2 ADP + Orthophosphate + L-Glutamate + Carbamoyl phosphate (R00575, EC 6.3.5.5). Catalysed by carbamoyl-phosphate synthase large subunit: carB (JWZ97_09190); carbamoyl-phosphate synthase small subunit: carA (JWZ97_09195).
(3) Carbamoyl phosphate <=> L-Citrulline. Carbamoyl phosphate + L-Ornithine <=> Orthophosphate + L-Citrulline (R01398, EC 2.1.3.3). Catalysed by ornithine carbamoyltransferase: argF (JWZ97_18790).
(4) L-Citrulline <=> N-(L-Arginino)succinate. Reaction R01954.
(5) N-(L-Arginino)succinate <=> L-Arginine. N-(L-Arginino)succinate <=> Fumarate + L-Arginine (R01086, EC 4.3.2.1). Catalysed by argininosuccinate lyase: argH (JWZ97_15420).
(6) L-Arginine <=> CO2 + Ammonia. Reaction R13308.

## C10-C20 isoprenoid biosynthesis, bacteria (module M00364, partly present)
(1) Dimethylallyl diphosphate + Isopentenyl diphosphate <=> Geranyl diphosphate. Dimethylallyl diphosphate + Isopentenyl diphosphate <=> Diphosphate + Geranyl diphosphate (R01658, EC 2.5.1.1). Catalysed by geranylgeranyl diphosphate synthase, type II: ispA (JWZ97_00325).
(2) Geranyl diphosphate + Isopentenyl diphosphate <=> trans,trans-Farnesyl diphosphate. Geranyl diphosphate + Isopentenyl diphosphate <=> Diphosphate + trans,trans-Farnesyl diphosphate (R02003, EC 2.5.1.10). Catalysed by geranylgeranyl diphosphate synthase, type II: ispA.
(3) trans,trans-Farnesyl diphosphate + Isopentenyl diphosphate <=> Geranylgeranyl diphosphate. trans,trans-Farnesyl diphosphate + Isopentenyl diphosphate <=> Diphosphate + Geranylgeranyl diphosphate (R02061, EC 2.5.1.29). Catalysed by geranylgeranyl diphosphate synthase, type II: ispA.

## Further reactions
* GTP <=> 2,5-Diamino-6-(5-phospho-D-ribosylamino)pyrimidin-4(3H)-one. GTP + 4 H2O <=> Formate + 2,5-Diamino-6-(5-phospho-D-ribosylamino)pyrimidin-4(3H)-one + 2 Orthophosphate (R00425, EC 3.5.4.25). Catalysed by 3,4-dihydroxy 2-butanone 4-phosphate synthase / GTP cyclohydrolase II: ribB (JWZ97_02250).
* 2,5-Diamino-6-(5-phospho-D-ribosylamino)pyrimidin-4(3H)-one <=> 5-Amino-6-(5'-phosphoribosylamino)uracil. 2,5-Diamino-6-(5-phospho-D-ribosylamino)pyrimidin-4(3H)-one + H2O <=> 5-Amino-6-(5'-phosphoribosylamino)uracil + Ammonia (R03459, EC 3.5.4.26). Catalysed by diaminohydroxyphosphoribosylaminopyrimidine deaminase / 5-amino-6-(5-phosphoribosylamino)uracil reductase: ribD (JWZ97_02260).
* 5-Amino-6-(5'-phosphoribosylamino)uracil <=> 5-Amino-6-(5'-phospho-D-ribitylamino)uracil. 5-Amino-6-(5'-phospho-D-ribitylamino)uracil + NADP+ <=> 5-Amino-6-(5'-phosphoribosylamino)uracil + NADPH + H+ (R03458, EC 1.1.1.193). Catalysed by diaminohydroxyphosphoribosylaminopyrimidine deaminase / 5-amino-6-(5-phosphoribosylamino)uracil reductase: ribD.
